One subsystem of 2702.164 (emmamglass/Gardnerella_Pangenome), a genome-scale metabolic model of Gardnerella vaginalis: 6 reactions and 8 genes.
The model file names no subsystems; reactions are grouped by the subsystem or pathway that their identifiers have in BiGG, VMH, KEGG or MetaCyc, so a group may be only a fragment of its pathway.
Gene identifiers with a prefix, such as gvg:HMPREF0421_20174, appear to be sequence matches in KEGG and can belong to other species.

1. Hexokinase, EC 2.7.1.1, 2.7.1.2
   ATP + D-Glucose <=> ADP + H+ + D-glucose-6-phosphate  (cytosol)
   Genes: gvg:HMPREF0421_20174 or gvg:HMPREF0421_20897 or pmo:Pmob_0855

2. 1D-myo-inositol-3-phosphate lyase (isomerizing), EC 5.5.1.4
   6-O-phosphonato-alpha-D-glucopyranose => Inositol 3-phosphate  (cytosol)
   Genes: gvg:HMPREF0421_20264

3. Myo-Inositol-1(Or 4)-Monophosphatase, EC 3.1.3.25
   H2O + Inositol 3-phosphate => Phosphate + L-Inositol  (cytosol)
   Genes: gvg:HMPREF0421_20796

4. Dttp:Alpha-D-Glucose-1-Phosphate Thymidylyltransferase, EC 2.7.7.24
   Glucose-1-phosphate + TTP <=> PPi + dTDPglucose  (cytosol)
   Genes: gvg:HMPREF0421_20399

5. Dtdp-Glucose 4,6-Dehydratase, EC 4.2.1.46
   dTDPglucose => dTDP-4-oxo-6-deoxy-D-glucose + H2O  (cytosol)
   Genes: gvh:HMPREF9231_1155

6. dTDP-4-dehydro-6-deoxy-D-glucose 3,5-epimerase, EC 5.1.3.13
   dTDP-4-oxo-6-deoxy-D-glucose <=> dTDP-4-oxo-L-rhamnose  (cytosol)
   Genes: mhos:CXR34_13810

Genes: gvh:HMPREF9231_1155, gvg:HMPREF0421_20174, gvg:HMPREF0421_20897, pmo:Pmob_0855, mhos:CXR34_13810, gvg:HMPREF0421_20264, gvg:HMPREF0421_20796, gvg:HMPREF0421_20399

Subsystem: Streptomycin biosynthesis